One subsystem of gapseq_com (YunliEricHsieh/IMIC), a genome-scale metabolic model of an organism or community that the file does not name: 27 reactions and 47 genes.
The model file names no subsystems; reactions are grouped by the subsystem or pathway that their identifiers have in BiGG, VMH, KEGG or MetaCyc, so a group may be only a fragment of its pathway.

- NAD-c0 + H2O-c0 → 2 H+-c0 + Nicotinamide ribonucleotide-c0 + AMP-c0 in the c 8. NAD+ phosphohydrolase, encoded by HLX50_18555 or HLX50_19750.
- ATP-c0 + Nicotinamide ribonucleotide-c0 → PPi-c0 + NAD-c0 in the c 8. ATP:nicotinamide-nucleotide adenylyltransferase, encoded by HLX50_06070.
- PPi-c0 + NAD-c0 → ATP-c0 + Nicotinamide ribonucleotide-c0 in the c 8. ATP:nicotinamide-nucleotide adenylyltransferase, encoded by HLX50_07105 or HLX50_07185 or HLX50_07970 or HLX50_16125 or HLX50_19530 or HLX50_20155 or HLX50_22685 or HLX50_23205.
- Nicotinamide ribonucleotide-c0 + H2O-c0 → N-Ribosylnicotinamide-c0 + Phosphate-c0 in the c 8. Nicotinamide ribonucleotide phosphohydrolase, encoded by HLX50_02015 or HLX50_23655.
- Deamido-NAD-c0 + ATP-c0 + NH3-c0 → 2 H+-c0 + PPi-c0 + AMP-c0 + NAD-c0 in the c 8. deamido-NAD+:ammonia ligase (AMP-forming), encoded by HLX50_04905 or HLX50_08000.
- PPi-c0 + Deamido-NAD-c0 → Nicotinate ribonucleotide-c0 + ATP-c0 in the c 8. ATP:nicotinamide-nucleotide adenylyltransferase, encoded by HLX50_11865.
- Nicotinate ribonucleotide-c0 + ATP-c0 → PPi-c0 + Deamido-NAD-c0 in the c 8. ATP:nicotinamide-nucleotide adenylyltransferase, encoded by HLX50_05380.
- Deamido-NAD-c0 + ATP-c0 + L-Glutamine-c0 + H2O-c0 → 2 H+-c0 + PPi-c0 + AMP-c0 + L-Glutamate-c0 + NAD-c0 in the c 8. Deamido-NAD+:L-glutamine amido-ligase (AMP-forming), encoded by HLX50_19455 or HLX50_22075.
- AMP-c0 + H2O-c0 → Adenosine-c0 + Phosphate-c0 in the c 8. Adenosine 5'-monophosphate phosphohydrolase, encoded by HLX50_10950.
- Deamido-NAD-c0 + H2O-c0 → 2 H+-c0 + Nicotinate ribonucleotide-c0 + AMP-c0 in the c 8. Deamino-NAD+ nucleotidohydrolase, encoded by HLX50_05380.
- Nicotinate ribonucleotide-c0 + H2O-c0 → Nicotinate D-ribonucleoside-c0 + Phosphate-c0 in the c 8. Nicotinate D-ribonucleotide phosphohydrolase, encoded by HLX50_08110.
- CMP-c0 + H2O-c0 → Cytidine-c0 + Phosphate-c0 in the c 8. Cytidine-5'-monophosphate phosphohydrolase, encoded by HLX50_22350.
- UMP-c0 + H2O-c0 → Uridine-c0 + Phosphate-c0 in the c 8. Uridine 5'-monophosphate phosphohydrolase, encoded by HLX50_04650.
- Uridine-c0 + H2O-c0 → D-Ribose-c0 + Uracil-c0 in the c 8. Uridine ribohydrolase, encoded by HLX50_21060 or HLX50_22345.
- D-Ribose-c0 + Uracil-c0 → Uridine-c0 + H2O-c0 in the c 8. Uridine ribohydrolase, encoded by HLX50_08615.
- Uridine-c0 + H2O-c0 → Uracil-c0 + beta-D-Ribofuranose-c0 in the c 8. Uridine ribohydrolase, encoded by HLX50_12235.
- Uracil-c0 + beta-D-Ribofuranose-c0 → Uridine-c0 + H2O-c0 in the c 8. Uridine ribohydrolase, encoded by HLX50_04370 or HLX50_22485.
- IMP-c0 + H2O-c0 → Inosine-c0 + Phosphate-c0 in the c 8. Inosine 5'-monophosphate phosphohydrolase, encoded by HLX50_09600 or HLX50_20965.
- GMP-c0 + H2O-c0 → Guanosine-c0 + Phosphate-c0 in the c 8. Guanosine 5'-monophosphate phosphohydrolase, encoded by HLX50_15205 and HLX50_21835.
- dTMP-c0 + H2O-c0 → Thymidine-c0 + Phosphate-c0 in the c 8. Thymidylate 5'-phosphohydrolase, encoded by HLX50_06855.
- dCMP-c0 + H2O-c0 → Deoxycytidine-c0 + Phosphate-c0 in the c 8. 2'-Deoxycytidine 5'-monophosphate phosphohydrolase, encoded by HLX50_08465 or HLX50_19205.
- dGMP-c0 + H2O-c0 → Deoxyguanosine-c0 + Phosphate-c0 in the c 8. 2'-Deoxyguanosine 5'-monophosphate phosphohydrolase, no gene assigned.
- dAMP-c0 + H2O-c0 → Deoxyadenosine-c0 + Phosphate-c0 in the c 8. 2'-Deoxyadenosine 5'-monophosphate phosphohydrolase, encoded by HLX50_01015.
- dUMP-c0 + H2O-c0 → Deoxyuridine-c0 + Phosphate-c0 in the c 8. 2'-Deoxyuridine 5'-monophosphate phosphohydrolase, encoded by HLX50_10805.
- XMP-c0 + H2O-c0 → Xanthosine-c0 + Phosphate-c0 in the c 8. Xanthosine 5'-phosphate phosphohydrolase, encoded by HLX50_11870.
- H2O-c0 + 5'-Ribonucleotide-c0 → H+-c0 + Phosphate-c0 + Ribonucleoside-c0 in the c 8. 5'-ribonucleotide phosphohydrolase, encoded by HLX50_16305 or HLX50_21220 or HLX50_21335 or HLX50_22975.
- dIMP-c0 + H2O-c0 → Phosphate-c0 + Deoxyinosine-c0 in the c 8. 5'-nucleotidase (dIMP) (periplasm), encoded by HLX50_03260 or HLX50_14990 or HLX50_20295 or HLX50_22670.

Subsystem: pyridine nucleotide cycling (plants)